Streptomycin biosynthesis in Clostridium thermocellum (strain DSM 1313 / LMG 6656 / LQ8)
Subsystem of Path2Models BMID000000142707, a genome-scale metabolic model of Clostridium thermocellum (strain DSM 1313 / LMG 6656 / LQ8). It holds 4 reactions and 5 genes.
The model assigns no subsystems; reactions are grouped by the KEGG pathway of their KEGG reaction, so a group may be only a fragment of its pathway. Arrows are two-way because the pipeline did not curate directions.

1. ATP:D-glucose 6-phosphotransferase, EC 2.7.1.1, 2.7.1.2
   H(+) + beta-D-glucose 6-phosphate(2-) + ADP <=> ATP + D-glucopyranose  (intracellular)
   Genes: Clo1313_0489

2. dTDP-4-dehydro-6-deoxy-D-glucose 3,5-epimerase, EC 5.1.3.13
   dTDP-4-dehydro-6-deoxy-L-mannose(2-) <=> dTDP-4-dehydro-6-deoxy-alpha-D-glucose  (intracellular)
   Genes: Clo1313_0146 or Clo1313_0887

3. dTDPglucose 4,6-hydro-lyase, EC 4.2.1.46
   H2O + dTDP-4-dehydro-6-deoxy-alpha-D-glucose <=> dTDP-alpha-D-glucose  (intracellular)
   Genes: Clo1313_1127

4. alpha-D-Glucose 1-phosphate 1,6-phosphomutase, EC 5.4.2.2, 5.4.2.5
   beta-D-glucose 6-phosphate(2-) <=> alpha-D-glucose 1-phosphate(2-)  (intracellular)
   Genes: Clo1313_0993

Genes: Clo1313_0489, Clo1313_0146, Clo1313_0887, Clo1313_1127, Clo1313_0993